One subsystem of Leaf427 (apachecolab/GEM-Generation-Pipeline), a genome-scale metabolic model of an organism or community that the file does not name: 17 reactions and 12 genes.

reaction | equation | compartment | EC | gene rule | PMID
3,4-Dihydroxy-2-butanone-4-phosphate synthase | D-Ribulose 5-phosphate => 3,4-dihydroxy-2-butanone 4-phosphate + Formate | cytosol | 4.1.99.12 | WP_082537537.1 | -
Riboflavin synthase | 4-(1-D-Ribitylamino)-5-aminouracil + 3,4-dihydroxy-2-butanone 4-phosphate => 6,7-Dimethyl-8-(1-D-ribityl)lumazine + 2 H_2O + Phosphate | cytosol | 2.5.1.78, 2.5.1.9 | WP_056690483.1 or WP_056690486.1 or (WP_056690483.1 and WP_056690486.1) | -
Riboflavin synthase | 2 6,7-Dimethyl-8-(1-D-ribityl)lumazine => 4-(1-D-Ribitylamino)-5-aminouracil + Riboflavin | cytosol | 2.5.1.9 | WP_056690483.1 or WP_056690486.1 or (WP_056690483.1 and WP_056690486.1) | -
Flavin reductase (NAD) | H+ + Nicotinamide adenine dinucleotide - reduced + Riboflavin => Nicotinamide adenine dinucleotide + Reduced riboflavin | cytosol | 1.5.1.36, 1.5.1.41 | - | -
Riboflavin kinase | ATP + Riboflavin => ADP + FMN C17H19N4O9P + H+ | cytosol | 2.7.1.26 | WP_056694603.1 | -
FMN adenylyltransferase | ATP + FMN C17H19N4O9P + H+ => Flavin adenine dinucleotide oxidized + Diphosphate | cytosol | 2.7.7.2 | WP_056692053.1 or WP_056694603.1 | -
FMN reductase | FMN C17H19N4O9P + H+ + Nicotinamide adenine dinucleotide - reduced => Reduced FMN + Nicotinamide adenine dinucleotide | cytosol | 1.5.1.-, 1.5.1.36, 1.5.1.39, 1.5.1.41, 1.5.1.42 | WP_056689163.1 or WP_056692219.1 or WP_056694058.1 | -
FMN reductase | FMN C17H19N4O9P + H+ + Nicotinamide adenine dinucleotide phosphate - reduced => Reduced FMN + Nicotinamide adenine dinucleotide phosphate | cytosol | 1.5.1.-, 1.5.1.38, 1.5.1.39 | WP_056688289.1 or WP_056689163.1 | -
Diaminohydroxyphosphoribosylaminopyrimidine deaminase | 2 5 Diamino 6 hydroxy 4 5 phosphoribosylamino pyrimidine + H_2O + H+ => 5-Amino-6-(5'-phosphoribosylamino)uracil + Ammonium | cytosol | - | - | -
5-amino-6-(5-phosphoribosylamino)uracil reductase | 5-Amino-6-(5'-phosphoribosylamino)uracil + H+ + Nicotinamide adenine dinucleotide phosphate - reduced => 5-Amino-6-(5'-phosphoribitylamino)uracil + Nicotinamide adenine dinucleotide phosphate | cytosol | 1.1.1.193 | WP_056690480.1 | -
Pyrimidine phosphatase | 5-Amino-6-(5'-phosphoribitylamino)uracil + H_2O => 4-(1-D-Ribitylamino)-5-aminouracil + Phosphate | cytosol | 3.1.3.-, 3.1.3.104 | WP_056690486.1 | -
Diaminohydroxyphosphoribosylaminopryrimidine deaminase (25drapp) | 2,5-Diamino-6-(ribosylamino)-4-(3H)-pyrimidinone 5'-phosphate + H_2O + H+ => 5-Amino-6-(5'-phosphoribosylamino)uracil + Ammonium | cytosol | 3.5.4.26 | WP_056690480.1 | -
GTP cyclohydrolase II | GTP + 3 H_2O => 2 5 Diamino 6 hydroxy 4 5 phosphoribosylamino pyrimidine + Formate + 2 H+ + Diphosphate | cytosol | - | WP_082537537.1 | -
GTP cyclohydrolase II (25drapp) | GTP + 3 H_2O => 2,5-Diamino-6-(ribosylamino)-4-(3H)-pyrimidinone 5'-phosphate + Formate + 2 H+ + Diphosphate | cytosol | 3.5.4.25 | WP_082537537.1 | -
GDP diphosphokinase | ATP + GDP => AMP + H+ + Guanosine 3',5'-bis(diphosphate) | cytosol | 2.7.6.5 | WP_056697227.1 or WP_056697800.1 | -
GTP diphosphokinase | ATP + GTP => AMP + Guanosine 3'-diphosphate 5'-triphosphate + H+ | cytosol | 2.7.6.5 | WP_056697227.1 | -
ATP:GTP 3'-diphosphotransferase | ATP + GTP => AMP + Guanosine 3'-diphosphate 5'-triphosphate + H+ | cytosol | 2.7.6.5 | WP_056697800.1 | -

Genes: WP_056690480.1, WP_082537537.1, WP_056692053.1, WP_056694603.1, WP_056689163.1, WP_056692219.1, WP_056694058.1, WP_056688289.1, WP_056697227.1, WP_056697800.1, WP_056690486.1, WP_056690483.1

Subsystem: Vitamin B2 metabolism